2-Oxocarboxylic acid metabolism - Flavobacterium faecale
KEGG pathway ffa01210
Organism: Flavobacterium faecale (Prokaryotes > Bacteria > Bacteroidota > Flavobacterium)
Projected from a reference pathway through KEGG orthologs, so not all of it need apply to this organism.
Class: Pathway map

Valine/isoleucine biosynthesis, pyruvate => valine / 2-oxobutanoate => isoleucine (module M00019, complete in this genome):
(1) Pyruvate => (S)-2-Acetolactate. (S)-2-Acetolactate + CO2 <=> 2 Pyruvate (R00226, EC 2.2.1.6). Catalysed by acetolactate synthase I/II/III large subunit: FFWV33_12610; acetolactate synthase I/III small subunit: FFWV33_12615.
(2) (S)-2-Acetolactate <=> 3-Hydroxy-3-methyl-2-oxobutanoic acid (R05071, EC 1.1.1.86). Catalysed by ketol-acid reductoisomerase: FFWV33_12620.
(3) 3-Hydroxy-3-methyl-2-oxobutanoic acid => (R)-2,3-Dihydroxy-3-methylbutanoate. (R)-2,3-Dihydroxy-3-methylbutanoate + NADP+ <=> 3-Hydroxy-3-methyl-2-oxobutanoic acid + NADPH + H+ (R04440, EC 1.1.1.86). Catalysed by ketol-acid reductoisomerase: FFWV33_12620.
Alternative to steps 2-3: (S)-2-Acetolactate => (R)-2,3-Dihydroxy-3-methylbutanoate. (R)-2,3-Dihydroxy-3-methylbutanoate + NADP+ <=> (S)-2-Acetolactate + NADPH + H+ (R04439, EC 1.1.1.86). Catalysed by ketol-acid reductoisomerase: FFWV33_12620.
(4) (R)-2,3-Dihydroxy-3-methylbutanoate => 3-Methyl-2-oxobutanoic acid. (R)-2,3-Dihydroxy-3-methylbutanoate <=> 3-Methyl-2-oxobutanoic acid + H2O (R04441, EC 4.2.1.9). Catalysed by dihydroxy-acid dehydratase: FFWV33_12605.
(5) 3-Methyl-2-oxobutanoic acid <=> L-Valine. L-Valine + 2-Oxoglutarate <=> 3-Methyl-2-oxobutanoic acid + L-Glutamate (R01214, EC 2.6.1.42). Catalysed by branched-chain amino acid aminotransferase: FFWV33_08755, FFWV33_19050.
(6) New starting compound: 2-Oxobutanoate => (S)-2-Aceto-2-hydroxybutanoate. Pyruvate + 2-Oxobutanoate <=> (S)-2-Aceto-2-hydroxybutanoate + CO2 (R08648, EC 2.2.1.6). Catalysed by acetolactate synthase I/II/III large subunit: FFWV33_12610; acetolactate synthase I/III small subunit: FFWV33_12615.
(7) (S)-2-Aceto-2-hydroxybutanoate <=> (R)-3-Hydroxy-3-methyl-2-oxopentanoate (R05069, EC 1.1.1.86). Catalysed by ketol-acid reductoisomerase: FFWV33_12620.
(8) (R)-3-Hydroxy-3-methyl-2-oxopentanoate => (R)-2,3-Dihydroxy-3-methylpentanoate. (R)-2,3-Dihydroxy-3-methylpentanoate + NADP+ <=> (R)-3-Hydroxy-3-methyl-2-oxopentanoate + NADPH + H+ (R05068, EC 1.1.1.86). Catalysed by ketol-acid reductoisomerase: FFWV33_12620.
(9) (R)-2,3-Dihydroxy-3-methylpentanoate => (S)-3-Methyl-2-oxopentanoic acid. (R)-2,3-Dihydroxy-3-methylpentanoate <=> (S)-3-Methyl-2-oxopentanoic acid + H2O (R05070, EC 4.2.1.9). Catalysed by dihydroxy-acid dehydratase: FFWV33_12605.
(10) (S)-3-Methyl-2-oxopentanoic acid <=> L-Isoleucine. L-Isoleucine + 2-Oxoglutarate <=> (S)-3-Methyl-2-oxopentanoic acid + L-Glutamate (R02199, EC 2.6.1.42). Catalysed by branched-chain amino acid aminotransferase: FFWV33_08755, FFWV33_19050.

Citrate cycle, first carbon oxidation, oxaloacetate => 2-oxoglutarate (module M00010, complete in this genome):
(1) Oxaloacetate + Acetyl-CoA => Citrate. Citrate + CoA <=> Acetyl-CoA + H2O + Oxaloacetate (R00351, EC 2.3.3.1). Catalysed by citrate synthase: FFWV33_07630.
(2) Citrate => Isocitrate. Citrate <=> cis-Aconitate + H2O (R01325, EC 4.2.1.3). Catalysed by aconitate hydratase 2 / 2-methylisocitrate dehydratase: FFWV33_00105; aconitate hydratase A / 2-methylisocitrate dehydratase: FFWV33_00100. Then: Isocitrate <=> cis-Aconitate + H2O (R01900, EC 4.2.1.3). Catalysed by aconitate hydratase 2 / 2-methylisocitrate dehydratase: FFWV33_00105; aconitate hydratase A / 2-methylisocitrate dehydratase: FFWV33_00100. Alternatively: Citrate <=> Isocitrate (R01324, EC 4.2.1.3). Catalysed by aconitate hydratase 2 / 2-methylisocitrate dehydratase: FFWV33_00105; aconitate hydratase A / 2-methylisocitrate dehydratase: FFWV33_00100.
(3) Isocitrate => 2-Oxoglutarate. Isocitrate + NADP+ <=> Oxalosuccinate + NADPH + H+ (R01899, EC 1.1.1.42). Catalysed by isocitrate dehydrogenase: FFWV33_09255. Then: Oxalosuccinate <=> 2-Oxoglutarate + CO2 (R00268, EC 1.1.1.42). Catalysed by isocitrate dehydrogenase: FFWV33_09255. Alternatively: Isocitrate + NADP+ <=> 2-Oxoglutarate + CO2 + NADPH + H+ (R00267, EC 1.1.1.42). Catalysed by isocitrate dehydrogenase: FFWV33_09255.

Isoleucine biosynthesis, pyruvate => 2-oxobutanoate (module M00535, complete in this genome):
(1) Pyruvate => (R)-2-Methylmalate. Acetyl-CoA + Pyruvate + H2O <=> (R)-2-Methylmalate + CoA (R07399, EC 2.3.3.21). Catalysed by (R)-citramalate synthase: FFWV33_02620.
(2) (R)-2-Methylmalate => 2-Methylmaleate. (R)-2-Methylmalate <=> 2-Methylmaleate + H2O (R03896, EC 4.2.1.35). Catalysed by 3-isopropylmalate/(R)-2-methylmalate dehydratase large subunit: FFWV33_02640; 3-isopropylmalate/(R)-2-methylmalate dehydratase small subunit: FFWV33_02630.
(3) 2-Methylmaleate => D-erythro-3-Methylmalate. 2-Methylmaleate + H2O <=> D-erythro-3-Methylmalate (R03898, EC 4.2.1.35). Catalysed by 3-isopropylmalate/(R)-2-methylmalate dehydratase large subunit: FFWV33_02640; 3-isopropylmalate/(R)-2-methylmalate dehydratase small subunit: FFWV33_02630.
(4) D-erythro-3-Methylmalate => 2-Oxobutanoate. 2-Oxobutanoate + CO2 + NADH + H+ <=> D-erythro-3-Methylmalate + NAD+ (R00994, EC 1.1.1.85). Catalysed by 3-isopropylmalate dehydrogenase: FFWV33_02615, FFWV33_12600.

Leucine biosynthesis, 2-oxoisovalerate => 2-oxoisocaproate (module M00432, complete in this genome):
(1) 3-Methyl-2-oxobutanoic acid + Acetyl-CoA => alpha-Isopropylmalate. alpha-Isopropylmalate + CoA <=> Acetyl-CoA + 3-Methyl-2-oxobutanoic acid + H2O (R01213, EC 2.3.3.13). Catalysed by 2-isopropylmalate synthase: FFWV33_12595.
(2) alpha-Isopropylmalate => (2R,3S)-3-Isopropylmalate. alpha-Isopropylmalate <=> 2-Isopropylmaleate + H2O (R03968, EC 4.2.1.33). Catalysed by 3-isopropylmalate/(R)-2-methylmalate dehydratase large subunit: FFWV33_02640; 3-isopropylmalate/(R)-2-methylmalate dehydratase small subunit: FFWV33_02630. Then: (2R,3S)-3-Isopropylmalate <=> 2-Isopropylmaleate + H2O (R04001, EC 4.2.1.33). Catalysed by 3-isopropylmalate/(R)-2-methylmalate dehydratase large subunit: FFWV33_02640; 3-isopropylmalate/(R)-2-methylmalate dehydratase small subunit: FFWV33_02630.
(3) (2R,3S)-3-Isopropylmalate => 4-Methyl-2-oxopentanoate. (2R,3S)-3-Isopropylmalate + NAD+ <=> (2S)-2-Isopropyl-3-oxosuccinate + NADH + H+ (R04426, EC 1.1.1.85). Catalysed by 3-isopropylmalate dehydrogenase: FFWV33_02615, FFWV33_12600. Then: 4-Methyl-2-oxopentanoate + CO2 <=> (2S)-2-Isopropyl-3-oxosuccinate (R01652). Non-enzymatic.

Ornithine biosynthesis, glutamate => ornithine (module M00028, partly present):
(1) L-Glutamate => N-Acetyl-L-glutamate. Reaction R00259. No gene is listed for this step.
(2) N-Acetyl-L-glutamate => N-Acetyl-L-glutamate 5-phosphate. ATP + N-Acetyl-L-glutamate <=> ADP + N-Acetyl-L-glutamate 5-phosphate (R02649, EC 2.7.2.8). Catalysed by acetylglutamate kinase: FFWV33_10970.
(3) N-Acetyl-L-glutamate 5-phosphate => N-Acetyl-L-glutamate 5-semialdehyde. N-Acetyl-L-glutamate 5-semialdehyde + Orthophosphate + NADP+ <=> N-Acetyl-L-glutamate 5-phosphate + NADPH + H+ (R03443, EC 1.2.1.38). Catalysed by N-acetyl-gamma-glutamyl-phosphate reductase: FFWV33_11005.
(4) N-Acetyl-L-glutamate 5-semialdehyde => N-Acetylornithine. N-Acetylornithine + 2-Oxoglutarate <=> N-Acetyl-L-glutamate 5-semialdehyde + L-Glutamate (R02283, EC 2.6.1.11). Catalysed by acetylornithine/N-succinyldiaminopimelate aminotransferase: FFWV33_11000, FFWV33_17315.
(5) N-Acetylornithine => L-Ornithine. N-Acetylornithine + H2O <=> Acetate + L-Ornithine (R00669, EC 3.5.1.16). Catalysed by acetylornithine deacetylase: FFWV33_10965.

Further reactions:
L-Aspartate => 4-Phospho-L-aspartate. ATP + L-Aspartate <=> ADP + 4-Phospho-L-aspartate (R00480, EC 2.7.2.4). Catalysed by aspartate kinase: FFWV33_06160.
4-Phospho-L-aspartate => L-Aspartate 4-semialdehyde. L-Aspartate 4-semialdehyde + Orthophosphate + NADP+ <=> 4-Phospho-L-aspartate + NADPH + H+ (R02291, EC 1.2.1.11). Catalysed by aspartate-semialdehyde dehydrogenase: FFWV33_02810.
Links 2-Oxoglutarate + L-Phenylalanine and L-Glutamate + Phenylpyruvate. L-Phenylalanine + 2-Oxoglutarate <=> Phenylpyruvate + L-Glutamate (R00694, EC 2.6.1.1). Catalysed by aspartate aminotransferase: FFWV33_01330, FFWV33_11620.
Links 2-Oxoglutarate + L-Tyrosine and L-Glutamate + 3-(4-Hydroxyphenyl)pyruvate. L-Tyrosine + 2-Oxoglutarate <=> 3-(4-Hydroxyphenyl)pyruvate + L-Glutamate (R00734, EC 2.6.1.1). Catalysed by aspartate aminotransferase: FFWV33_01330, FFWV33_11620.
2-Oxoglutarate => Succinyl-CoA. 2-Oxoglutarate + CoA + NAD+ <=> Succinyl-CoA + CO2 + NADH + H+ (R08549, EC 1.2.1.105). Catalysed by 2-oxoglutarate dehydrogenase E1 component: FFWV33_03050; dihydrolipoyl dehydrogenase: FFWV33_08370, FFWV33_12805; 2-oxoglutarate dehydrogenase E2 component (dihydrolipoamide succinyltransferase): FFWV33_03045, FFWV33_09530.
2-Oxoadipate => Glutaryl-CoA. 2-Oxoadipate + CoA + NAD+ <=> Glutaryl-CoA + CO2 + NADH + H+ (R01933, EC 1.2.1.-). Catalysed by dihydrolipoyl dehydrogenase: FFWV33_08370, FFWV33_12805; 2-oxoglutarate dehydrogenase E2 component (dihydrolipoamide succinyltransferase): FFWV33_03045, FFWV33_09530.
Pyruvate => Acetyl-CoA. Pyruvate + CoA + NAD+ <=> Acetyl-CoA + CO2 + NADH + H+ (R00209, EC 1.2.1.104). Catalysed by pyruvate dehydrogenase E1 component subunit alpha: FFWV33_07100; pyruvate dehydrogenase E1 component subunit beta: FFWV33_06690; dihydrolipoyl dehydrogenase: FFWV33_08370, FFWV33_12805; pyruvate dehydrogenase E2 component (dihydrolipoyllysine-residue acetyltransferase): FFWV33_07095.
3-Methyl-2-oxobutanoic acid => 2-Methylpropanoyl-CoA. 3-Methyl-2-oxobutanoic acid + CoA + NAD+ <=> 2-Methylpropanoyl-CoA + CO2 + NADH + H+ (R01210, EC 1.2.1.25). Catalysed by dihydrolipoyl dehydrogenase: FFWV33_08370, FFWV33_12805.
2-Oxobutanoate <=> (S)-2-Aminobutanoate. (S)-2-Aminobutanoate + 2-Oxoglutarate <=> 2-Oxobutanoate + L-Glutamate (R10991, EC 2.6.1.42). Catalysed by branched-chain amino acid aminotransferase: FFWV33_08755, FFWV33_19050.
(S)-3-Methyl-2-oxopentanoic acid => (S)-2-Methylbutanoyl-CoA. (S)-3-Methyl-2-oxopentanoic acid + CoA + NAD+ <=> (S)-2-Methylbutanoyl-CoA + CO2 + NADH + H+ (R03171, EC 1.2.1.25). Catalysed by dihydrolipoyl dehydrogenase: FFWV33_08370, FFWV33_12805.
Oxaloacetate <=> L-Aspartate. L-Aspartate + 2-Oxoglutarate <=> Oxaloacetate + L-Glutamate (R00355, EC 2.6.1.1). Catalysed by aspartate aminotransferase: FFWV33_01330, FFWV33_11620.
alpha-Isopropylmalate => (2R,3S)-3-Isopropylmalate. (2R,3S)-3-Isopropylmalate <=> alpha-Isopropylmalate (R10170, EC 4.2.1.33). Catalysed by 3-isopropylmalate/(R)-2-methylmalate dehydratase large subunit: FFWV33_02640; 3-isopropylmalate/(R)-2-methylmalate dehydratase small subunit: FFWV33_02630.
(2R,3S)-3-Isopropylmalate => 4-Methyl-2-oxopentanoate. (2R,3S)-3-Isopropylmalate + NAD+ <=> 4-Methyl-2-oxopentanoate + CO2 + NADH + H+ (R10052, EC 1.1.1.85). Catalysed by 3-isopropylmalate dehydrogenase: FFWV33_02615, FFWV33_12600.
4-Methyl-2-oxopentanoate <=> L-Leucine. L-Leucine + 2-Oxoglutarate <=> 4-Methyl-2-oxopentanoate + L-Glutamate (R01090, EC 2.6.1.42). Catalysed by branched-chain amino acid aminotransferase: FFWV33_08755, FFWV33_19050.
4-Methyl-2-oxopentanoate => 3-Methylbutanoyl-CoA. 4-Methyl-2-oxopentanoate + CoA + NAD+ <=> 3-Methylbutanoyl-CoA + CO2 + NADH + H+ (R01651, EC 1.2.1.25). Catalysed by dihydrolipoyl dehydrogenase: FFWV33_08370, FFWV33_12805.
2-(2'-Methylthio)ethylmalic acid <=> 3-(2'-Methylthio)ethylmalic acid (R08620, EC 4.2.1.170). Catalysed by 3-isopropylmalate/(R)-2-methylmalate dehydratase large subunit: FFWV33_02640.
Links 2-Oxo-5-methylthiopentanoic acid and Homomethionine. 2-Oxo-5-methylthiopentanoic acid + L-Amino acid <=> Homomethionine + 2-Oxo acid (R08622, EC 2.6.1.-). Catalysed by branched-chain amino acid aminotransferase: FFWV33_08755, FFWV33_19050.
2-(3'-Methylthio)propylmalic acid <=> 3-(3'-Methylthio)propylmalic acid (R08624, EC 4.2.1.170). Catalysed by 3-isopropylmalate/(R)-2-methylmalate dehydratase large subunit: FFWV33_02640.
Links 2-Oxo-6-methylthiohexanoic acid and Dihomomethionine. 2-Oxo-6-methylthiohexanoic acid + L-Amino acid <=> Dihomomethionine + 2-Oxo acid (R08626, EC 2.6.1.-). Catalysed by branched-chain amino acid aminotransferase: FFWV33_08755, FFWV33_19050.
2-(4'-Methylthio)butylmalic acid <=> 3-(4'-Methylthio)butylmalic acid (R08628, EC 4.2.1.170). Catalysed by 3-isopropylmalate/(R)-2-methylmalate dehydratase large subunit: FFWV33_02640.
2-(5'-Methylthio)pentylmalic acid <=> 3-(5'-Methylthio)pentylmalic acid (R08634, EC 4.2.1.170). Catalysed by 3-isopropylmalate/(R)-2-methylmalate dehydratase large subunit: FFWV33_02640.
2-(6'-Methylthio)hexylmalic acid <=> 3-(6'-Methylthio)hexylmalic acid (R08641, EC 4.2.1.170). Catalysed by 3-isopropylmalate/(R)-2-methylmalate dehydratase large subunit: FFWV33_02640.
2-(7'-Methylthio)heptylmalic acid <=> 3-(7'-Methylthio)heptylmalic acid (R08645, EC 4.2.1.170). Catalysed by 3-isopropylmalate/(R)-2-methylmalate dehydratase large subunit: FFWV33_02640.

Modules complete in this genome:
Valine/isoleucine biosynthesis, pyruvate => valine / 2-oxobutanoate => isoleucine (M00019)
Citrate cycle, first carbon oxidation, oxaloacetate => 2-oxoglutarate (M00010)
Citrate cycle, second carbon oxidation, 2-oxoglutarate => oxaloacetate (M00011)
Isoleucine biosynthesis, pyruvate => 2-oxobutanoate (M00535)
Leucine biosynthesis, 2-oxoisovalerate => 2-oxoisocaproate (M00432)
Pyruvate oxidation, pyruvate => acetyl-CoA (M00307)
